One subsystem of NT5038 (franciscozorrilla/melanie_screen_GEMs), a genome-scale metabolic model of an organism or community that the file does not name: 3 reactions and 1 gene.
The model file names no subsystems; reactions are grouped by the subsystem or pathway that their identifiers have in BiGG, VMH, KEGG or MetaCyc, so a group may be only a fragment of its pathway.

- H2O + Lactose-6-phosphate → D-Glucose + D-Galactose 6-phosphate in the cytosol. 6-phospho-beta-galactosidase, no gene assigned.
- D-Galactose 6-phosphate ⇌ D-Tagatose 6-phosphate in the cytosol. Galactose-6-phosphate isomerase, no gene assigned.
- Alpha-D-Galactose 1-phosphate + H+ + UTP ⇌ Diphosphate + UDPgalactose in the cytosol. Galactose 1 phosphate uridylyltransferase (EC 2.7.7.64), encoded by NZ_LR793266_1_1215.

Subsystem: Galactose metabolism